A KEGG organism pathway
Organism: Dietzia sp. JS16-p6b (Prokaryotes > Bacteria > Actinomycetota > Dietzia)
The steps and any description are KEGG's general ones. This genome's genes are matched to them by orthology.

Reaction sequence 1 (genes listed for only part of it):
(1) Catechol => 2-Hydroxymuconate semialdehyde. Reaction R00816. No gene is listed for this step.
(2) 2-Hydroxymuconate semialdehyde => 2-Hydroxymuconate. 2-Hydroxymuconate semialdehyde + NAD+ + H2O <=> 2-Hydroxymuconate + NADH + H+ (R02762, EC 1.2.1.85). Catalysed by aminomuconate-semialdehyde/2-hydroxymuconate-6-semialdehyde dehydrogenase: CT688_01910.
(3) 2-Hydroxymuconate <=> gamma-Oxalocrotonate (R03966, EC 5.3.2.6). Catalysed by 4-oxalocrotonate tautomerase: CT688_01895, CT688_06885.
(4) gamma-Oxalocrotonate => 2-Hydroxy-2,4-pentadienoate. gamma-Oxalocrotonate <=> 2-Hydroxy-2,4-pentadienoate + CO2 (R02602, EC 4.1.1.77). Catalysed by 2-oxo-3-hexenedioate decarboxylase: CT688_01890.
(5) 2-Hydroxy-2,4-pentadienoate => 4-Hydroxy-2-oxopentanoate. 2-Hydroxy-2,4-pentadienoate + H2O <=> 4-Hydroxy-2-oxopentanoate (R02601, EC 4.2.1.80). Catalysed by 2-keto-4-pentenoate hydratase: CT688_01885, CT688_03135.
(6) 4-Hydroxy-2-oxopentanoate => Pyruvate + Acetaldehyde. Acetaldehyde + Pyruvate <=> 4-Hydroxy-2-oxopentanoate (R00750, EC 4.1.3.39). Catalysed by 4-hydroxy 2-oxovalerate aldolase: dmpG (CT688_01915), dmpG (CT688_03155).
(7) Acetaldehyde => Acetyl-CoA. Acetaldehyde + CoA + NAD+ <=> Acetyl-CoA + NADH + H+ (R00228, EC 1.2.1.10). Catalysed by acetaldehyde dehydrogenase: CT688_01920, CT688_03150.
(8) New starting compound: 4-Methylcatechol => 2-Hydroxy-5-methyl-cis,cis-muconic semialdehyde. Reaction R05295. No gene is listed for this step.
(9) 2-Hydroxy-5-methyl-cis,cis-muconic semialdehyde => 2-Hydroxy-5-methyl-cis,cis-muconate. 2-Hydroxy-5-methyl-cis,cis-muconic semialdehyde + NAD+ + H2O <=> 2-Hydroxy-5-methyl-cis,cis-muconate + NADH + H+ (R05353, EC 1.2.1.85). Catalysed by aminomuconate-semialdehyde/2-hydroxymuconate-6-semialdehyde dehydrogenase: CT688_01910.
(10) 2-Hydroxy-5-methyl-cis,cis-muconate <=> 2-Oxo-5-methyl-cis-muconate (R05389, EC 5.3.2.6). Catalysed by 4-oxalocrotonate tautomerase: CT688_01895, CT688_06885.
(11) 2-Oxo-5-methyl-cis-muconate => 2-Hydroxy-cis-hex-2,4-dienoate. 2-Oxo-5-methyl-cis-muconate <=> 2-Hydroxy-cis-hex-2,4-dienoate + CO2 (R05374, EC 4.1.1.77). Catalysed by 2-oxo-3-hexenedioate decarboxylase: CT688_01890.
(12) 2-Hydroxy-cis-hex-2,4-dienoate => 4-Hydroxy-2-oxohexanoic acid. Reaction R05864. No gene is listed for this step.
(13) 4-Hydroxy-2-oxohexanoic acid => Pyruvate + Propanal. Reaction R05298. No gene is listed for this step.
(14) Propanal => Propanoyl-CoA. Reaction R09097. No gene is listed for this step.

Reaction sequence 2 (genes listed for only part of it):
(1) trans-Cinnamate => cis-3-(3-Carboxyethenyl)-3,5-cyclohexadiene-1,2-diol. trans-Cinnamate + Oxygen + NADH + H+ <=> cis-3-(3-Carboxyethenyl)-3,5-cyclohexadiene-1,2-diol + NAD+ (R06783, EC 1.14.12.19). Catalysed by 3-phenylpropionate/trans-cinnamate dioxygenase ferredoxin reductase component: CT688_13145.
(2) cis-3-(3-Carboxyethenyl)-3,5-cyclohexadiene-1,2-diol => trans-2,3-Dihydroxycinnamate. Reaction R06785. No gene is listed for this step.
(3) From the substrate of step 1: trans-Cinnamate => trans-3-Hydroxycinnamate. Reaction R06781. No gene is listed for this step.
(4) trans-3-Hydroxycinnamate => trans-2,3-Dihydroxycinnamate. trans-3-Hydroxycinnamate + Oxygen + NADH + H+ <=> trans-2,3-Dihydroxycinnamate + H2O + NAD+ (R06787, EC 1.14.13.127). Catalysed by 3-(3-hydroxy-phenyl)propionate hydroxylase: CT688_05430.
(5) trans-2,3-Dihydroxycinnamate => 2-Hydroxy-6-ketononatrienedioate. Reaction R06788. No gene is listed for this step.
(6) 2-Hydroxy-6-ketononatrienedioate => 2-Hydroxy-2,4-pentadienoate. Reaction R06789. No gene is listed for this step.
(7) 2-Hydroxy-2,4-pentadienoate => 4-Hydroxy-2-oxopentanoate. Reaction R02601 (CT688_01885, CT688_03135), as in step 5 of reaction sequence 1.
(8) 4-Hydroxy-2-oxopentanoate => Acetaldehyde. Reaction R00750 (dmpG), as in step 6 of reaction sequence 1.
(9) Acetaldehyde => Acetyl-CoA. Reaction R00228 (CT688_01920, CT688_03150), as in step 7 of reaction sequence 1.

Further reactions:
* 2-Oxo-2,3-dihydrofuran-5-acetate => 3-Oxoadipate. 2-Oxo-2,3-dihydrofuran-5-acetate + H2O <=> 3-Oxoadipate (R02991, EC 3.1.1.24). Catalysed by 3-oxoadipate enol-lactonase: pcaD (CT688_05530), CT688_15135, CT688_15410.
* 2-Carboxy-2,5-dihydro-5-oxofuran-2-acetate => 2-Oxo-2,3-dihydrofuran-5-acetate. 2-Carboxy-2,5-dihydro-5-oxofuran-2-acetate <=> 2-Oxo-2,3-dihydrofuran-5-acetate + CO2 (R03470, EC 4.1.1.44). Catalysed by 4-carboxymuconolactone decarboxylase: CT688_12090, CT688_15830.
* epsilon-Caprolactone => 6-Hydroxyhexanoic acid. epsilon-Caprolactone + H2O <=> 6-Hydroxyhexanoic acid (R03751, EC 3.1.1.83). Catalysed by epsilon-lactone hydrolase: CT688_03090.
* 3,4-Dihydroxy-9,10-secoandrosta-1,3,5(10)-triene-9,17-dione => 3-Hydroxy-5,9,17-trioxo-4,5:9,10-disecoandrosta-1(10),2-dien-4-oate. 3,4-Dihydroxy-9,10-secoandrosta-1,3,5(10)-triene-9,17-dione + Oxygen <=> 3-Hydroxy-5,9,17-trioxo-4,5:9,10-disecoandrosta-1(10),2-dien-4-oate (R04597, EC 1.13.11.25). Catalysed by 3,4-dihydroxy-9,10-secoandrosta-1,3,5(10)-triene-9,17-dione 4,5-dioxygenase: CT688_03190.
* 3-Hydroxy-5,9,17-trioxo-4,5:9,10-disecoandrosta-1(10),2-dien-4-oate => 3-[(3aS,4S,7aS)-7a-Methyl-1,5-dioxo-octahydro-1H-inden-4-yl]propanoate. 3-Hydroxy-5,9,17-trioxo-4,5:9,10-disecoandrosta-1(10),2-dien-4-oate + H2O <=> 3-[(3aS,4S,7aS)-7a-Methyl-1,5-dioxo-octahydro-1H-inden-4-yl]propanoate + (2Z,4Z)-2-Hydroxyhexa-2,4-dienoate (R09883, EC 3.7.1.17). Catalysed by 4,5:9,10-diseco-3-hydroxy-5,9,17-trioxoandrosta-1(10),2-diene-4-oate hydrolase: CT688_16945.
* 2,4-Dichlorophenol => 3,5-Dichlorocatechol. 2,4-Dichlorophenol + Oxygen + NADPH + H+ <=> 3,5-Dichlorocatechol + NADP+ + H2O (R03997, EC 1.14.13.20). Catalysed by 2,4-dichlorophenol 6-monooxygenase: CT688_00820.
* 2-Chloromaleylacetate => 2-Maleylacetate. 2-Chloromaleylacetate + NADH <=> 2-Maleylacetate + NAD+ + Cl- (R05355, EC 1.3.1.32). Catalysed by maleylacetate reductase: CT688_05625.
* 4-Chlorophenol => 4-Chlorocatechol. 4-Chlorophenol + Oxygen + NADPH + H+ <=> 4-Chlorocatechol + NADP+ + H2O (R05441, EC 1.14.13.20). Catalysed by 2,4-dichlorophenol 6-monooxygenase: CT688_00820.
* (4R,7R)-4-Isopropenyl-7-methyl-2-oxo-oxepanone => (3R)-6-Hydroxy-3-isopropenyl-heptanoate. (4R,7R)-4-Isopropenyl-7-methyl-2-oxo-oxepanone + H2O <=> (3R)-6-Hydroxy-3-isopropenyl-heptanoate (R06390, EC 3.1.1.83). Catalysed by epsilon-lactone hydrolase: CT688_03090.
* 3-(3-Hydroxyphenyl)propanoic acid => 3-(2,3-Dihydroxyphenyl)propanoate. 3-(3-Hydroxyphenyl)propanoic acid + Oxygen + NADH + H+ <=> 3-(2,3-Dihydroxyphenyl)propanoate + H2O + NAD+ (R06786, EC 1.14.13.127). Catalysed by 3-(3-hydroxy-phenyl)propionate hydroxylase: CT688_05430.
* Phenylpropanoate => cis-3-(Carboxy-ethyl)-3,5-cyclo-hexadiene-1,2-diol. Phenylpropanoate + Oxygen + NADH + H+ <=> cis-3-(Carboxy-ethyl)-3,5-cyclo-hexadiene-1,2-diol + NAD+ (R06782, EC 1.14.12.19). Catalysed by 3-phenylpropionate/trans-cinnamate dioxygenase ferredoxin reductase component: CT688_13145.
* 1-Hydroxymethylnaphthalene => 1-Naphthaldehyde. 1-Hydroxymethylnaphthalene + NAD+ <=> 1-Naphthaldehyde + NADH + H+ (R06917, EC 1.1.1.1). Catalysed by alcohol dehydrogenase, propanol-preferring: CT688_01075, CT688_10390, CT688_16240.
* (2-Naphthyl)methanol => 2-Naphthaldehyde. (2-Naphthyl)methanol + NAD+ <=> 2-Naphthaldehyde + NADH + H+ (R06927, EC 1.1.1.1). Catalysed by alcohol dehydrogenase, propanol-preferring: CT688_01075, CT688_10390, CT688_16240.
* 2-Bromomaleylacetate => 2-Maleylacetate. 2-Bromomaleylacetate + NADH + H+ <=> 2-Maleylacetate + NAD+ + Bromide (R07781, EC 1.3.1.32). Catalysed by maleylacetate reductase: CT688_05625.

The pathway described above: Degradation of aromatic compounds - Dietzia sp. JS16-p6b
KEGG pathway diz01220
Class: Pathway map
